mouse brain-specific GEM (BaloniLab/iMiceBrain): Fatty acid oxidation (part 1 of 4)
Organism: Mus musculus
697 reactions and 81 genes.

- H2O + 7Z-Octadecenoyl Coenzyme A -> H+ + CoA + 7Z-Octadecenoic Acid in the cytoplasm. Palmitoyl Coenzyme A Hydrolase, encoded by Acot7 or Acot2 or Baat or Acot4 or Acot3 or Acot6.
- ATP [cytoplasm] + CoA [cytoplasm] + Vaccenic Acid [extracellular] -> Diphosphate [cytoplasm] + AMP [cytoplasm] + 11-Octadecenoyl Coenzyme A [cytoplasm]. Uptake of Vaccenic Acid, encoded by Slc27a1 or Slc27a2 or Slc27a3 or Slc27a4 or Slc27a5 or Slc27a6.
- 11-Octadecenoyl Coenzyme A + L-Carnitine <-> CoA + 11-Octadecenoyl Carnitine in the cytoplasm. Transport of 11-Octadecenoyl Carnitine into the Mitochondrial Matrix, encoded by Cpt1a or Cpt1b or Cpt1c.
- 11-Octadecenoyl Carnitine [cytoplasm] <-> 11-Octadecenoyl Carnitine [mitochondrion]. Transport of 11-octadecenoyl carnitine into the mitochondrial matrix, encoded by Slc25a20.
- CoA + 11-Octadecenoyl Carnitine <-> L-Carnitine + 11-Octadecenoyl Coenzyme A in the mitochondrion. Transport of 11-Octadecenoyl Carnitine into the Mitochondrial Matrix, encoded by Cpt2.
- CoA + O-Acetylcarnitine <-> L-Carnitine + Acetyl Coenzyme A in the mitochondrion. Carnitine O aceyltransferase  mitochondrial (EC 2.3.1.7), encoded by Crat.
- CoA + 3-Oxo-4(R),8-Dimethyl-Nonanoyl Coenzyme A <-> Acetyl Coenzyme A + 2(R),6-Dimethyl-Heptanoyl Coenzyme A in the mitochondrion. Acetyl Coenzyme A C-Acyltransferase, encoded by Acaa2 or Hadhb or Hadha.
- 2(S),6-Dimethyl-Heptanoyl Coenzyme A <-> 2(R),6-Dimethyl-Heptanoyl Coenzyme A in the mitochondrion. Alpha-Methylacyl Coenzyme A Racemase, encoded by Amacr.
- CoA + 3-Oxo-Cis-8-Tetradecenoyl Coenzyme A <-> Acetyl Coenzyme A + Cis-6-Dodecenoyl Coenzyme A in the mitochondrion. Acetyl Coenzyme A C-Acyltransferase, encoded by Acaa2 or Hadhb or Hadha.
- Oxygen + Cis-6-Dodecenoyl Coenzyme A -> Hydrogen Peroxide + Trans,Cis-Lauro-2,6-Dienoyl Coenzyme A in the mitochondrion. Acyl Coenzyme A Oxidase, encoded by Acox1.
- H2O + Trans,Cis-Lauro-2,6-Dienoyl Coenzyme A <-> (3S)-3-Hydroxydodec-Cis-6-Enoyl Coenzyme A in the mitochondrion. Enoyl Coenzyme A Hydratase, encoded by Echs1 or Hadha or Ehhadh or Hadhb.
- NAD+ + (3S)-3-Hydroxydodec-Cis-6-Enoyl Coenzyme A <-> H+ + NADH + 3-Oxolaur-6-Cis-Enoyl Coenzyme A in the mitochondrion. 3-Hydroxyacyl Coenzyme A Dehydrogenase, encoded by Hsd17b4 or Ehhadh or Hadh or Hsd17b10.
- CoA + 3-Oxolaur-6-Cis-Enoyl Coenzyme A <-> Acetyl Coenzyme A + 4-Decenoyl Coenzyme A in the mitochondrion. Acetyl Coenzyme A C-Acyltransferase, encoded by Acaa2 or Hadhb or Hadha.
- CoA + 3-Oxolinoleoyl Coenzyme A <-> Acetyl Coenzyme A + Cis,Cis-Palmito-7,10-Dienoyl Coenzyme A in the mitochondrion. Acetyl Coenzyme A C-Acyltransferase, encoded by Acaa2 or Hadhb or Hadha.
- FAD + Cis,Cis-Palmito-7,10-Dienoyl Coenzyme A <-> FADH2 + Trans,Cis,Cis-2,7,10-Hexadecatrienoyl Coenzyme A in the mitochondrion. RE1517M, encoded by Acadl or Acox1.
- H2O + Trans,Cis,Cis-2,7,10-Hexadecatrienoyl Coenzyme A <-> (3S)-3-Hydroxy-Cis,Cis-Palmito-7,10-Dienoyl Coenzyme A in the mitochondrion. Enoyl Coenzyme A Hydratase, encoded by Echs1 or Hadha or Ehhadh or Hadhb.
- NAD+ + (3S)-3-Hydroxy-Cis,Cis-Palmito-7,10-Dienoyl Coenzyme A <-> H+ + NADH + 3-Oxo-Cis,Cis-7,10-Hexadecadienoyl Coenzyme A in the mitochondrion. 3-Hydroxyacyl Coenzyme A Dehydrogenase, encoded by Hsd17b4 or Ehhadh or Hadh or Hsd17b10.
- CoA + 3-Oxo-Cis,Cis-7,10-Hexadecadienoyl Coenzyme A <-> Acetyl Coenzyme A + Cis,Cis-Myristo-5,8-Dienoyl Coenzyme A in the mitochondrion. Acetyl Coenzyme A C-Acyltransferase, encoded by Acaa2 or Hadhb or Hadha.
- Oxygen + Cis,Cis-Myristo-5,8-Dienoyl Coenzyme A -> Trans-2-Cis,Cis-5,8-Tetradecatrienoyl Coenzyme A + Hydrogen Peroxide in the mitochondrion. Acyl Coenzyme A Oxidase, encoded by Acox1.
- Trans-2-Cis,Cis-5,8-Tetradecatrienoyl Coenzyme A <-> (3E,5Z,8Z)-Tetradecatrienoyl Coenzyme A in the mitochondrion. Dodecenoyl Coenzyme A Isomerase, encoded by Eci1 or Eci2 or Ehhadh.
- (3E,5Z,8Z)-Tetradecatrienoyl Coenzyme A <-> Trans-2-Cis,Cis-4,8-Tetradecatrienoyl Coenzyme A in the mitochondrion. RE3000M, encoded by Ech1.
- H+ + NADPH + Trans-2-Cis,Cis-4,8-Tetradecatrienoyl Coenzyme A <-> NADP+ + Trans-3-Cis-8-Tetradecadienoyl Coenzyme A in the mitochondrion. 2,4-Dienoyl Coenzyme A Reductase (NADPH), encoded by Decr1.
- Trans-2-Cis-8-Tetradecadienoyl Coenzyme A <-> Trans-3-Cis-8-Tetradecadienoyl Coenzyme A in the mitochondrion. Dodecenoyl Coenzyme A Isomerase, encoded by Eci1 or Eci2 or Ehhadh.
- H2O + Trans-2-Cis,Cis-5,8-Tetradecatrienoyl Coenzyme A <-> 3(S)-Hydroxy-5Z,8Z-Tetradecadienoyl Coenzyme A in the mitochondrion. Enoyl Coenzyme A Hydratase, encoded by Echs1 or Hadha or Ehhadh or Hadhb.
- NAD+ + 3(S)-Hydroxy-5Z,8Z-Tetradecadienoyl Coenzyme A <-> H+ + NADH + 3-Oxo-Cis,Cis-5,8-Tetradecadienoyl Coenzyme A in the mitochondrion. 3-Hydroxyacyl Coenzyme A Dehydrogenase, encoded by Hsd17b4 or Ehhadh or Hadh or Hsd17b10.
- 3-Oxo-Cis,Cis-5,8-Tetradecadienoyl Coenzyme A + CoA <-> Acetyl Coenzyme A + Cis,Cis-3,6-Dodecadienoyl Coenzyme A in the mitochondrion. Acetyl Coenzyme A C-Acyltransferase, encoded by Acaa2 or Hadhb or Hadha.
- Cis,Cis-3,6-Dodecadienoyl Coenzyme A <-> Trans,Cis-Lauro-2,6-Dienoyl Coenzyme A in the mitochondrion. Dodecenoyl Coenzyme A Isomerase, encoded by Eci1 or Eci2 or Ehhadh.
- CoA + 3-Oxo-4-Methyl-Pentanoyl Coenzyme A <-> Acetyl Coenzyme A + Isobutyryl Coenzyme A in the mitochondrion. Acetyl Coenzyme A C-Acyltransferase, encoded by Acaa2 or Hadhb or Hadha.
- Acetyl Coenzyme A + Octanoyl Coenzyme A (N-C8:0 Coenzyme A) <-> CoA + 3-Oxodecanoyl Coenzyme A in the mitochondrion. Acetyl-CoA C-acyltransferase (C10:0) (EC 2.3.1.16, 2.3.1.9), encoded by (Acaa2 and Hadhb) or (Hadhb and Acaa1b).
- H+ + NADH + 3-Oxodecanoyl Coenzyme A <-> NAD+ + (S)-3-Hydroxydecanoyl Coenzyme A in the mitochondrion. 3-hydroxyacyl-CoA dehydrogenase (C10:0) (EC 1.1.1.211, 1.1.1.35), encoded by Hadha and Ehhadh and Hadh.
- (S)-3-Hydroxydecanoyl Coenzyme A <-> H2O + Trans-Dec-2-Enoyl Coenzyme A in the mitochondrion. Enoyl-CoA hydratase (C10:0) (EC 4.2.1.17, 4.2.1.74), encoded by Hadha and Ehhadh and Echs1.
- Trans-Dec-2-Enoyl Coenzyme A <-> 3-Decenoyl Coenzyme A in the mitochondrion. Dodecenoyl Coenzyme A Isomerase, encoded by Eci1 or Eci2 or Ehhadh.
- H+ + NADPH + Trans-Dec-2-Enoyl Coenzyme A <-> NADP+ + Decanoyl Coenzyme A (N-C10:0 Coenzyme A) in the mitochondrion. Trans-2-enoyl-CoA reductase (NADPH) (C10:0) (EC 1.3.1.8), encoded by Pecr or Mecr.
- Ubiquinone-10 + Decanoyl Coenzyme A (N-C10:0 Coenzyme A) -> Ubiquinol-10 + Trans-Dec-2-Enoyl Coenzyme A in the mitochondrion. Acyl-CoA Oxidase, encoded by Acox3 or Acox1.
- NAD+ + H2O + CoA + Trans-Dec-2-Enoyl Coenzyme A -> H+ + NADH + Acetyl Coenzyme A + Octanoyl Coenzyme A (N-C8:0 Coenzyme A) in the mitochondrion. Fatty Acid Beta Oxidation (C10:1->C8), Mitochondrial, encoded by Echs1 and Hadh and Acaa2.
- ATP + Acetyl Coenzyme A + Bicarbonate -> H+ + Orthophosphate + ADP + Malonyl Coenzyme A in the mitochondrion. Acetyl Coa carboxylase  mitochondrial (EC 6.4.1.2), encoded by Acacb.
- H+ + L-Carnitine + Malonyl Coenzyme A <-> CoA + Malonyl-Carnitin in the mitochondrion. Palmitoyl Coenzyme A:L-Carnitine O-Palmitoyltransferase, encoded by Cpt1a and Cpt2.
- H+ + Malonyl Coenzyme A -> CO2 + Acetyl Coenzyme A in the mitochondrion. Malonyl-CoA Decarboxylase, mitochondrial (EC 4.1.1.9), encoded by Mlycd.
- Acetyl Coenzyme A + Decanoyl Coenzyme A (N-C10:0 Coenzyme A) <-> CoA + 3-Oxododecanoyl Coenzyme A in the mitochondrion. Acetyl-CoA C-acyltransferase (C12:0) (EC 2.3.1.9), encoded by (Acaa2 and Hadhb) or (Hadhb and Acaa1b).
- H+ + NADH + 3-Oxododecanoyl Coenzyme A <-> NAD+ + (S)-3-Hydroxydodecanoyl Coenzyme A in the mitochondrion. 3-hydroxyacyl-CoA dehydrogenase (C12:0) (EC 1.1.1.211, 1.1.1.35), encoded by Hadha and Ehhadh and Hadh.
- (S)-3-Hydroxydodecanoyl Coenzyme A <-> H2O + Trans-Dodec-2-Enoyl Coenzyme A in the mitochondrion. Enoyl-CoA hydratase (C12:0) (EC 4.2.1.17, 4.2.1.74), encoded by Hadha and Ehhadh and Echs1.
- Trans-Dodec-2-Enoyl Coenzyme A <-> Cis-Dodec-3-Enoyl Coenzyme A in the mitochondrion. Dodecenoyl-Coenzyme A delta isomerase, encoded by Eci1 or Eci2.
- H+ + NADPH + Trans-Dodec-2-Enoyl Coenzyme A <-> NADP+ + Lauroyl Coenzyme A in the mitochondrion. Trans-2-enoyl-CoA reductase (NADPH) (C12:0) (EC 1.3.1.38, 1.3.1.8), encoded by Pecr or Mecr.
- FAD + Lauroyl Coenzyme A -> FADH2 + Trans-Dodec-2-Enoyl Coenzyme A in the mitochondrion. Acyl-CoA dehydrogenase (12:0), encoded by Acadvl or Acadl or Acadm or Acad9.
- Lauroyl Coenzyme A + Ubiquinone-10 -> Trans-Dodec-2-Enoyl Coenzyme A + Ubiquinol-10 in the mitochondrion. Acyl-CoA Oxidase, encoded by Acox3 or Acox1.
- FAD + NAD+ + H2O + Lauroyl Coenzyme A + CoA -> FADH2 + H+ + NADH + Acetyl Coenzyme A + Decanoyl Coenzyme A (N-C10:0 Coenzyme A) in the mitochondrion. Beta oxidation of long chain fatty acid, encoded by Acadm and Echs1 and Hadh and Acaa2.
- FAD + H2O + Decanoyl Coenzyme A (N-C10:0 Coenzyme A) -> FADH2 + (S)-3-Hydroxydecanoyl Coenzyme A in the mitochondrion. Fatty Acid Beta Oxidation (C10->Ohc10), Mitochondrial, encoded by Acadm and Echs1.
- FAD + NAD+ + H2O + CoA + Decanoyl Coenzyme A (N-C10:0 Coenzyme A) -> FADH2 + H+ + NADH + Acetyl Coenzyme A + Octanoyl Coenzyme A (N-C8:0 Coenzyme A) in the mitochondrion. Beta oxidation of long chain fatty acid, encoded by Acadm and Echs1 and Hadh and Acaa2.
- Ubiquinone-10 + Octanoyl Coenzyme A (N-C8:0 Coenzyme A) -> Ubiquinol-10 + (2E)-Octenoyl Coenzyme A in the mitochondrion. Acyl-CoA Oxidase, encoded by Acox3 or Acox1.
- H2O + (2E)-Octenoyl Coenzyme A -> 3S-Hydroxy-Octanoyl Coenzyme A in the mitochondrion. (S)-Hydroxyoctanoyl Coenzyme A Hydro-Lyase, encoded by Hadha and Ehhadh and Echs1.
- NAD+ + 3S-Hydroxy-Octanoyl Coenzyme A -> H+ + NADH + 3-Oxo-Octanoyl Coenzyme A in the mitochondrion. (S)-Hydroxyoctanoyl Coenzyme A:NAD+ Oxidoreductase, encoded by Hadha and Ehhadh and Hadh.
- CoA + 3-Oxo-Octanoyl Coenzyme A -> Acetyl Coenzyme A + Hexanoyl Coenzyme A (N-C6:0Coenzyme A) in the mitochondrion. Hexanoyl Coenzyme A:Acetyl Coenzyme A C-Acyltransferase, encoded by (Acaa2 and Hadhb) or (Hadhb and Acaa1b).
- Ubiquinone-10 + Hexanoyl Coenzyme A (N-C6:0Coenzyme A) -> Ubiquinol-10 + Trans-Hex-2-Enoyl Coenzyme A in the mitochondrion. Acyl-CoA Oxidase, encoded by Acox3 or Acox1.
- NAD+ + H2O + CoA + Trans-Hex-2-Enoyl Coenzyme A -> H+ + NADH + Acetyl Coenzyme A + Butanoyl Coenzyme A in the mitochondrion. Fatty Acid Beta Oxidation (C6:1->C4:0), Mitochondrial, encoded by Echs1 and Hadh and Acaa2.
- CoA + Butyryl Carnitine <-> L-Carnitine + Butanoyl Coenzyme A in the mitochondrion. Transport of butyryl carnitine in the mitochondrial matrix for final hydrolysis, encoded by Cpt2.
- FAD + NAD+ + H2O + CoA + Butanoyl Coenzyme A -> FADH2 + H+ + NADH + 2 Acetyl Coenzyme A in the mitochondrion. Beta oxidation of med/long chain fatty acid, encoded by Acads and Echs1 and Hadh and Acaa2.
- L-Carnitine [cytoplasm] + Butanoyl Coenzyme A [mitochondrion] <-> L-Carnitine [mitochondrion] + Butanoyl Coenzyme A [cytoplasm]. Facilitated diffusion, no gene assigned.
- L-Carnitine + Butanoyl Coenzyme A <-> CoA + Butyryl Carnitine in the cytoplasm. Production of butyrylcarnitine, encoded by Cpt1a or Cpt1b or Cpt1c.
- 6Z,9Z-Octadecadienoylcarnitine + CoA <-> L-Carnitine + (6Z,9Z)-Octadecadienoyl Coenzyme A in the mitochondrion. Carnitine transferase, encoded by Cpt2.
- CoA + Docosahexaenoylcarnitine <-> Cervonyl Coenzyme A + L-Carnitine in the mitochondrion. C226 transport into the mitochondria, encoded by Cpt2.
- NAD+ + H2O + Cervonyl Coenzyme A + CoA -> H+ + NADH + Acetyl Coenzyme A + Eicosa-5,8,11,14,17-All-Cis-Pentaenoyl Coenzyme A in the mitochondrion. Beta oxidation of long chain fatty acid, encoded by Acads or Acadm.
- CoA + 5Z,8Z,11Z,14Z,17Z-Eicosapentaenoylcarnitine <-> L-Carnitine + Eicosa-5,8,11,14,17-All-Cis-Pentaenoyl Coenzyme A in the mitochondrion. Carnitine transferase, encoded by Cpt2.
- CoA + 8Z,11Z,14Z,17Z-Eicosatetraenoylcarnitine <-> L-Carnitine + (8Z,11Z,14Z,17Z)-Eicosatetraenoyl Coenzyme A in the mitochondrion. Carnitine transferase, encoded by Cpt2.
- CoA + Elaidic carnitine <-> L-Carnitine + (2E)-Octadecenoyl Coenzyme A in the mitochondrion. Carnitine transferase, encoded by Cpt2.
- L-Palmitoylcarnitine + CoA <-> L-Carnitine + Palmitoyl Coenzyme A (N-C16:0 Coenzyme A) in the mitochondrion. C160 transport into the mitochondria (EC 2.3.1.21), encoded by Cpt2 or Cpt1a.
- CoA + O-Propanoylcarnitine <-> L-Carnitine + Propanoyl Coenzyme A in the mitochondrion. Carnitine O-aceyltransferase, mitochondrial, encoded by Crat.
- CoA + C20:4 Carnitine <-> L-Carnitine + Arachidonoyl Coenzyme A in the mitochondrion. Arachidonic acid transport into the mitochondria, encoded by Cpt2.
- Oxygen + Arachidonoyl Coenzyme A -> Hydrogen Peroxide + 2-Trans-Cis,Cis,Cis,Cis-4,8,11,14-Eicosapentaenoyl Coenzyme A in the mitochondrion. Acyl Coenzyme A Oxidase, encoded by Acox1.
- 5 FAD + 9 NAD+ + 9 H2O + 9 CoA + Arachidonoyl Coenzyme A -> 5 FADH2 + 9 H+ + 9 NADH + 10 Acetyl Coenzyme A in the mitochondrion. Beta oxidation of long chain fatty acid, encoded by Acads or Acadm.
- CoA + 4,8-Dimethylnonanoyl Carnitine <-> L-Carnitine + 4,8 Dimethylnonanoyl Coenzyme A in the mitochondrion. DMNONCRNCPT2, no gene assigned.
- CoA + O-Octadecanoyl-R-Carnitine <-> L-Carnitine + Stearoyl Coenzyme A (N-C18:0 Coenzyme A) in the mitochondrion. Carnitine O-stearoyl transferase, encoded by Cpt2.
- CoA + 4Z,7Z,10Z,13Z,16Z-Docosapentaenoylcarnitine <-> L-Carnitine + (4Z,7Z,10Z,13Z,16Z)-Docosapentaenoyl Coenzyme A in the mitochondrion. Carnitine transferase, encoded by Cpt2.
- CoA + 8Z,11Z,14Z-Eicosatrienoylcarnitine <-> L-Carnitine + Dihomo-Gamma-Linolenyl Coenzyme A in the mitochondrion. Carnitine transferase, encoded by Cpt2.
- CoA + Heptadecanoylcarnitine <-> L-Carnitine + Heptadecanoyl Coenzyme A in the mitochondrion. Heptadecanoate transport into the mitochondria, encoded by Cpt2.
- CoA + 7Z,10Z,13Z,16Z,19Z-Docosapentaenoylcarnitine <-> L-Carnitine + Docosa-7,10,13,16,19-All-Cis-Pentaenoyl Coenzyme A in the mitochondrion. Carnitine transferase, encoded by Cpt2.
- 5 FAD + 10 NAD+ + 10 H2O + 10 CoA + Docosa-7,10,13,16,19-All-Cis-Pentaenoyl Coenzyme A -> 5 FADH2 + 10 H+ + 10 NADH + 11 Acetyl Coenzyme A in the mitochondrion. Enoyl Coenzyme A Hydratase, encoded by Acaa1b or Hsd17b10 or Acadvl or Hadha or Acadl or Acadm or Echs1 or Hadhb or Hadh or Acaa2 or Acad9.
- CoA + Octanoyl Carnitine <-> L-Carnitine + Octanoyl Coenzyme A (N-C8:0 Coenzyme A) in the mitochondrion. Octanoyl-CoA:L-carnitine O-octanoyltransferase EC:2.3.1.137, encoded by Crot.
- CoA + Octadecenoyl Carnitine (Hypothetical, Position Of Double Bond Unknown) <-> L-Carnitine + Octadecenoyl Coenzyme A in the mitochondrion. Transport of Octadecenoyl Coenzyme A into Mitochondrial Matrix, encoded by Cpt2.
- CoA + Linoleyl Carnitine <-> L-Carnitine + Linoleic Coenzyme A in the mitochondrion. Carnitine transferase, encoded by Cpt2.
- CoA + Alpha-Linolenyl Carnitine <-> L-Carnitine + Alpha-Linolenoyl Coenzyme A in the mitochondrion. Carnitine transferase, encoded by Cpt2.
- CoA + Palmitoleoyl-Carnitine <-> L-Carnitine + Palmitoleyl Coenzyme A in the mitochondrion. C161 transport into the mitochondria, encoded by Cpt2.
- CoA + Ocosatetraenoylcarnitine <-> L-Carnitine + Adrenoyl Coenzyme A in the mitochondrion. Carnitine transferase, encoded by Cpt2.
- 6 FAD + 10 NAD+ + 10 H2O + 10 CoA + Adrenoyl Coenzyme A -> 6 FADH2 + 10 H+ + 10 NADH + 11 Acetyl Coenzyme A in the mitochondrion. Enoyl Coenzyme A Hydratase, encoded by Acaa1b or Hsd17b10 or Acadvl or Hadha or Acadl or Acadm or Echs1 or Hadhb or Hadh or Acaa2 or Acad9.
- FAD + NAD+ + H2O + CoA + Adrenoyl Coenzyme A -> FADH2 + H+ + NADH + Acetyl Coenzyme A + Arachidonoyl Coenzyme A in the mitochondrion. Beta oxidation of long chain fatty acid, encoded by Acadm or Acads.
- CoA + 6Z,9Z,12Z,15Z-Octadecatetraenoylcarnitine <-> L-Carnitine + Stearidonoyl Coenzyme A in the mitochondrion. Carnitine transferase, encoded by Cpt2.
- CoA + Gamma-Linolenoylcarnitine <-> L-Carnitine + Gamma-Linolenoyl Coenzyme A in the mitochondrion. Carnitine transferase, encoded by Cpt2.
- CoA + Eicosanoylcarnitine <-> L-Carnitine + Arachidoyl Coenzyme A in the mitochondrion. Carnitine transferase, encoded by Cpt2.
- FAD + Arachidoyl Coenzyme A -> FADH2 + (2E)-Eicosenoyl Coenzyme A in the mitochondrion. Medium-Chain Acyl Coenzyme A Dehydrogenase, encoded by Acadvl or Acadl or Acadm or Acad9.
- H2O + (2E)-Eicosenoyl Coenzyme A -> 3-Hydroxyeicosanoyl Coenzyme A in the mitochondrion. Enoyl Coenzyme A Hydratase, encoded by Hadha or Echs1.
- NAD+ + 3-Hydroxyeicosanoyl Coenzyme A -> H+ + NADH + 3-Oxoeicosanoyl Coenzyme A in the mitochondrion. 3-Hydroxyacyl Coenzyme A Dehydrogenase, encoded by Hsd17b10 or Hadha or Hadh.
- CoA + 3-Oxoeicosanoyl Coenzyme A -> Acetyl Coenzyme A + Stearoyl Coenzyme A (N-C18:0 Coenzyme A) in the mitochondrion. Acetyl Coenzyme A C-Acyltransferase, encoded by Hadha or Hadhb or Acaa2.
- FAD + Stearoyl Coenzyme A (N-C18:0 Coenzyme A) -> FADH2 + (2E)-Octadecenoyl Coenzyme A in the mitochondrion. Medium-Chain Acyl Coenzyme A Dehydrogenase, encoded by Acadvl or Acadl or Acadm or Acad9.
- H2O + (2E)-Octadecenoyl Coenzyme A -> 3-Hydroxyoctadecanoyl Coenzyme A in the mitochondrion. Enoyl Coenzyme A Hydratase, encoded by Hadha or Echs1.
- NAD+ + 3-Hydroxyoctadecanoyl Coenzyme A -> H+ + NADH + 3-Oxooctadecanoyl Coenzyme A in the mitochondrion. 3-Hydroxyacyl Coenzyme A Dehydrogenase, encoded by Hsd17b10 or Hadha or Hadh.
- CoA + 3-Oxooctadecanoyl Coenzyme A -> Acetyl Coenzyme A + Palmitoyl Coenzyme A (N-C16:0 Coenzyme A) in the mitochondrion. Beta-ketoacyl CoA thiolase (18:0), encoded by Hadha or Hadhb or Acaa2.
- FAD + Palmitoyl Coenzyme A (N-C16:0 Coenzyme A) -> FADH2 + Trans-Hexadec-2-Enoyl Coenzyme A in the mitochondrion. Acyl-CoA dehydrogenase (16:0), encoded by Acadvl or Acadl or Acadm or Acad9.
- H+ + NADPH + Trans-Hexadec-2-Enoyl Coenzyme A <-> NADP+ + Palmitoyl Coenzyme A (N-C16:0 Coenzyme A) in the mitochondrion. Trans-2-enoyl-CoA reductase (NADPH) (C16:0) (EC 1.3.1.38, 1.3.1.8), encoded by Pecr or Mecr.
- Ubiquinone-10 + Palmitoyl Coenzyme A (N-C16:0 Coenzyme A) -> Ubiquinol-10 + Trans-Hexadec-2-Enoyl Coenzyme A in the mitochondrion. Palmitoyl Coenzyme A:Oxygen 2-Oxidoreductase, encoded by Acadvl or Acox3 or Acadl or Acadm or Acox1.
- 3 FAD + 4 NAD+ + 4 H2O + 4 CoA + Trans-Hexadec-2-Enoyl Coenzyme A -> 3 FADH2 + 4 H+ + 4 NADH + 4 Acetyl Coenzyme A + Octanoyl Coenzyme A (N-C8:0 Coenzyme A) in the mitochondrion. Beta oxidation  fatty acid, encoded by Acadm or Acads.
- FAD + Octanoyl Coenzyme A (N-C8:0 Coenzyme A) -> FADH2 + (2E)-Octenoyl Coenzyme A in the mitochondrion. Medium-Chain Acyl Coenzyme A Dehydrogenase, encoded by Acadm or Acad9.
- NADP+ + Octanoyl Coenzyme A (N-C8:0 Coenzyme A) <-> H+ + NADPH + (2E)-Octenoyl Coenzyme A in the mitochondrion. Trans-Oct-2-Enoyl Coenzyme A Reductase, encoded by Pecr or Mecr.
- 3 FAD + 3 NAD+ + 3 H2O + 3 CoA + Octanoyl Coenzyme A (N-C8:0 Coenzyme A) -> 3 FADH2 + 3 H+ + 3 NADH + 4 Acetyl Coenzyme A in the mitochondrion. Beta oxidation of med/long chain fatty acid, encoded by Acads or Acadm.
- FAD + NAD+ + H2O + CoA + Octanoyl Coenzyme A (N-C8:0 Coenzyme A) -> FADH2 + H+ + NADH + Acetyl Coenzyme A + Hexanoyl Coenzyme A (N-C6:0Coenzyme A) in the mitochondrion. Fatty Acid Beta Oxidation (C8->C6), Mitochondrial, encoded by Acadm and Echs1 and Hadh and Acaa2.
- FAD + Hexanoyl Coenzyme A (N-C6:0Coenzyme A) -> FADH2 + Trans-Hex-2-Enoyl Coenzyme A in the mitochondrion. Acyl-CoA dehydrogenase (6:0), encoded by Acadsb.
- H+ + NADPH + Trans-Hex-2-Enoyl Coenzyme A <-> NADP+ + Hexanoyl Coenzyme A (N-C6:0Coenzyme A) in the mitochondrion. Trans-2-enoyl-CoA reductase (NADPH) (C6:0) (EC 1.3.1.8), encoded by Pecr or Mecr.
- Hexanoyl Coenzyme A (N-C6:0Coenzyme A) [mitochondrion] -> Hexanoyl Coenzyme A (N-C6:0Coenzyme A) [cytoplasm]. Transport of Hexanoyl Coenzyme A (N-C6:0CoA) from Mitochondria into Cytosol, encoded by Dbi.
- L-Carnitine + Hexanoyl Coenzyme A (N-C6:0Coenzyme A) <-> CoA + Hexanoyl Carnitine in the cytoplasm. Production of Hexanoylcarnitine, encoded by Cpt1a or Cpt1b or Cpt1c.
- H2O + Hexanoyl Coenzyme A (N-C6:0Coenzyme A) -> H+ + CoA + Caproic Acid in the cytoplasm. Formation of Hexanoic Acid, no gene assigned.
- FAD + NAD+ + H2O + CoA + Hexanoyl Coenzyme A (N-C6:0Coenzyme A) -> FADH2 + H+ + NADH + Acetyl Coenzyme A + Butanoyl Coenzyme A in the mitochondrion. Fatty Acid Beta Oxidation (C6->C4), Mitochondrial, encoded by Acadm and Echs1 and Hadh and Acaa2.
- H2O + Trans-Hex-2-Enoyl Coenzyme A -> 3S-Hydroxy-Hexanoyl Coenzyme A in the mitochondrion. (S)-Hydroxyhexanoyl Coenzyme A Hydro-Lyase, encoded by Hadha and Ehhadh and Echs1.
- NAD+ + 3S-Hydroxy-Hexanoyl Coenzyme A -> H+ + NADH + 3-Oxo-Hexanoyl Coenzyme A in the mitochondrion. (S)-Hydroxyhexanoyl Coenzyme A:NAD+ Oxidoreductase, encoded by Hadha and Ehhadh and Hadh.
- CoA + 3-Oxo-Hexanoyl Coenzyme A -> Acetyl Coenzyme A + Butanoyl Coenzyme A in the mitochondrion. Acetyl Coenzyme A:Acetyl Coenzyme A C-Acetyltransferase, encoded by (Acaa2 and Hadhb) or (Hadhb and Acaa1b).
- CoA + Trans-Hexadec-2-Enoyl Carnitine <-> L-Carnitine + Trans-Hexadec-2-Enoyl Coenzyme A in the mitochondrion. C161 transport into the mitochondria, encoded by Cpt2.
- CoA + L-Oleoylcarnitine <-> L-Carnitine + Octadecenoyl Coenzyme A (N-C18:1 Coenzyme A) in the mitochondrion. Carnitine octadecenoyl transferase, encoded by Cpt2.
- CoA + Tetradecenoylcarnitine(5) <-> L-Carnitine + Myristoyl Coenzyme A in the mitochondrion. Carnitine transferase, encoded by Cpt2.
- Propanoyl Coenzyme A [cytoplasm] + L-Carnitine [mitochondrion] <-> L-Carnitine [cytoplasm] + Propanoyl Coenzyme A [mitochondrion]. Active transport, no gene assigned.
- L-Carnitine + Cervonyl Coenzyme A <-> CoA + Docosahexaenoylcarnitine in the cytoplasm. Carnitine C22:6 transferase, encoded by Cpt1c or Cpt1b or Cpt1a.
- Docosahexaenoylcarnitine [cytoplasm] <-> Docosahexaenoylcarnitine [mitochondrion]. C226 transport into the mitochondria, no gene assigned.
- L-Carnitine + Gamma-Linolenoyl Coenzyme A <-> CoA + Gamma-Linolenoylcarnitine in the cytoplasm. Carnitine O-palmitoyltransferase, encoded by Cpt1b or Cpt1c or Cpt1a.
- Gamma-Linolenoylcarnitine [cytoplasm] <-> Gamma-Linolenoylcarnitine [mitochondrion]. Transport into the mitochondria (carnitine), encoded by Slc25a20.
- L-Carnitine + Docosenoyl Coenzyme A <-> CoA + Docosenoylcarnitine in the cytoplasm. Carnitine O-Palmitoyltransferase, encoded by Cpt1a or Cpt1c or Cpt1b.
- L-Carnitine + (8Z,11Z,14Z,17Z)-Eicosatetraenoyl Coenzyme A <-> CoA + 8Z,11Z,14Z,17Z-Eicosatetraenoylcarnitine in the cytoplasm. Carnitine O-palmitoyltransferase, encoded by Cpt1b or Cpt1c or Cpt1a.
- 8Z,11Z,14Z,17Z-Eicosatetraenoylcarnitine [cytoplasm] <-> 8Z,11Z,14Z,17Z-Eicosatetraenoylcarnitine [mitochondrion]. Transport into the mitochondria (carnitine), encoded by Slc25a20.
- L-Carnitine + 13Z,16Z,19Z-Docosatrienoyl Coenzyme A <-> CoA + 13Z,16Z,19Z-Docosatrienoylcarnitine in the cytoplasm. Carnitine O-Palmitoyltransferase, encoded by Cpt1a or Cpt1c or Cpt1b.
- L-Carnitine + Linoleic Coenzyme A <-> CoA + Linoleyl Carnitine in the cytoplasm. Carnitine O-palmitoyltransferase, encoded by Cpt1b or Cpt1c or Cpt1a.
- Linoleyl Carnitine [cytoplasm] <-> Linoleyl Carnitine [mitochondrion]. Transport into the mitochondria (carnitine), encoded by Slc25a20.
- L-Carnitine + Acetyl Coenzyme A <-> CoA + O-Acetylcarnitine in the cytoplasm. Carnitine O acetyltransferase (EC 2.3.1.7), encoded by Crat.
- 2 H+ + L-Carnitine + 9E-Tetradecenoyl Coenzyme A <-> CoA + Tetradecenoylcarnitine(5) in the cytoplasm. Carnitine O-Palmitoyltransferase, encoded by Cpt1a or Cpt1c or Cpt1b.
- Tetradecenoylcarnitine(5) [cytoplasm] <-> Tetradecenoylcarnitine(5) [mitochondrion]. Transport into the mitochondria (carnitine), encoded by Slc25a20.
- L-Carnitine + Myristoyl Coenzyme A <-> CoA + Tetradecenoylcarnitine(5) in the cytoplasm. Carnitine O-palmitoyltransferase, encoded by Cpt1a or Cpt1b or Cpt1c.
- Tetradecenoylcarnitine(5) [cytoplasm] -> Tetradecenoylcarnitine(5) [extracellular]. Transport of myristoyl carnitine into extra cellular space, no gene assigned.
- L-Carnitine + 8Z,11Z-Eicosadienoyl Coenzyme A <-> CoA + 8Z,11Z-Eicosadienoylcarnitine in the cytoplasm. Carnitine O-Palmitoyltransferase, encoded by Cpt1a or Cpt1c or Cpt1b.
- L-Carnitine + (6Z,9Z)-Octadecadienoyl Coenzyme A <-> CoA + 6Z,9Z-Octadecadienoylcarnitine in the cytoplasm. Carnitine O-palmitoyltransferase, encoded by Cpt1b or Cpt1c or Cpt1a.
- 6Z,9Z-Octadecadienoylcarnitine [cytoplasm] <-> 6Z,9Z-Octadecadienoylcarnitine [mitochondrion]. Transport into the mitochondria (carnitine), encoded by Slc25a20.
- CoA + Nonadecanoylcarnitine <-> L-Carnitine + Nonadecanoyl Coenzyme A in the cytoplasm. Carnitine O-Palmitoyltransferase, encoded by Cpt1a or Cpt1c or Cpt1b.
- H2O + Nonadecanoyl Coenzyme A -> H+ + CoA + Nonadecanoic Acid in the cytoplasm. Palmitoyl Coenzyme A Hydrolase, encoded by Acot7 or Acot2 or Baat or Acot4 or Acot3 or Acot6.
- L-Carnitine + Palmitoleyl Coenzyme A <-> CoA + Palmitoleoyl-Carnitine in the cytoplasm. Carnitine O-palmitoyltransferase, encoded by Cpt1b or Cpt1c or Cpt1a.
- Palmitoleoyl-Carnitine [cytoplasm] <-> Palmitoleoyl-Carnitine [mitochondrion]. C161 transport into the mitochondria, encoded by Slc25a20.
- 10Z,13Z,16Z,19Z-Docosatetraenoyl Coenzyme A + L-Carnitine <-> CoA + 10Z,13Z,16Z,19Z-Docosatetraenoylcarnitine in the cytoplasm. Carnitine O-Palmitoyltransferase, encoded by Cpt1a or Cpt1c or Cpt1b.
- 7Z-Octadecenoyl Coenzyme A + L-Carnitine <-> CoA + Octadecenoylcarnitine(11) in the cytoplasm. Carnitine O-Palmitoyltransferase, encoded by Cpt1a or Cpt1c or Cpt1b.
- Propanoyl Coenzyme A + L-Carnitine <-> CoA + O-Propanoylcarnitine in the cytoplasm. Production of propionylcarnitine, encoded by Cpt1a or Cpt1b or Cpt1c.
- O-Propanoylcarnitine [cytoplasm] <-> O-Propanoylcarnitine [mitochondrion]. Transport into the mitochondria from cytosol (carnitine), encoded by Slc25a20.
- L-Carnitine + 13Z-Eicosenoyl Coenzyme A <-> CoA + Eicosenoylcarnitine(7) in the cytoplasm. Carnitine O-Palmitoyltransferase, encoded by Cpt1a or Cpt1c or Cpt1b.
- CoA + Dodecanoylcarnitine <-> L-Carnitine + Lauroyl Coenzyme A in the cytoplasm. Carnitine O-Palmitoyltransferase, encoded by Cpt1a or Cpt1c or Cpt1b.
- L-Carnitine + 5Z-Tetradecenoyl Coenzyme A <-> CoA + Tetradecenoylcarnitine(9) in the cytoplasm. Carnitine O-Palmitoyltransferase, encoded by Cpt1a or Cpt1c or Cpt1b.
- L-Carnitine + 11Z,14Z,17Z-Eicosatrienoyl Coenzyme A <-> CoA + 11Z,14Z,17Z-Eicosatrienoylcarnitine in the cytoplasm. Carnitine O-Palmitoyltransferase, encoded by Cpt1a or Cpt1c or Cpt1b.
- L-Carnitine + (4Z,7Z,10Z,13Z,16Z)-Docosapentaenoyl Coenzyme A <-> CoA + 4Z,7Z,10Z,13Z,16Z-Docosapentaenoylcarnitine in the cytoplasm. Carnitine O-palmitoyltransferase, encoded by Cpt1b or Cpt1c or Cpt1a.
- 4Z,7Z,10Z,13Z,16Z-Docosapentaenoylcarnitine [cytoplasm] <-> 4Z,7Z,10Z,13Z,16Z-Docosapentaenoylcarnitine [mitochondrion]. Transport into the mitochondria (carnitine), encoded by Slc25a20.
- L-Carnitine + Succinyl Coenzyme A <-> CoA + Succinyl Carnitine in the cytoplasm. Succ->C4Dcc, encoded by Cpt1a or Cpt1b or Cpt1c.
- Succinyl Carnitine [peroxisome] <-> Succinyl Carnitine [cytoplasm]. Transport of succinyl carnitine into cytosol, encoded by Slc25a20.
- L-Carnitine + Docosa-7,10,13,16,19-All-Cis-Pentaenoyl Coenzyme A <-> CoA + 7Z,10Z,13Z,16Z,19Z-Docosapentaenoylcarnitine in the cytoplasm. Carnitine O-palmitoyltransferase, encoded by Cpt1b or Cpt1c or Cpt1a.
- 7Z,10Z,13Z,16Z,19Z-Docosapentaenoylcarnitine [cytoplasm] <-> 7Z,10Z,13Z,16Z,19Z-Docosapentaenoylcarnitine [mitochondrion]. Transport into the mitochondria (carnitine), encoded by Slc25a20.
- L-Carnitine + Adrenoyl Coenzyme A <-> CoA + Ocosatetraenoylcarnitine in the cytoplasm. Carnitine O-palmitoyltransferase, encoded by Cpt1b or Cpt1c or Cpt1a.
- Ocosatetraenoylcarnitine [cytoplasm] <-> Ocosatetraenoylcarnitine [mitochondrion]. Transport into the mitochondria (carnitine), encoded by Slc25a20.
- L-Carnitine + 3-Hydroxyoctadecenoyl Coenzyme A <-> CoA + 3-Hydroxy-Octadecenoyl Carnitine in the cytoplasm. Production of 3-Hydroxyoctadecenoylcarnitinec, encoded by Cpt1a or Cpt1b or Cpt1c.
- 3-Hydroxy-Octadecenoyl Carnitine [cytoplasm] -> 3-Hydroxy-Octadecenoyl Carnitine [extracellular]. Transport of 3-Hydroxy-Octadecenoyl Carnitine into Extra Cellular Space, no gene assigned.
- L-Carnitine + 11Z-Docosenoyl Coenzyme A <-> CoA + Docosenoylcarnitine(11) in the cytoplasm. Carnitine O-Palmitoyltransferase, encoded by Cpt1a or Cpt1c or Cpt1b.
- L-Carnitine + 9Z-Eicosenoyl Coenzyme A <-> CoA + Eicosenoylcarnitine(11) in the cytoplasm. Carnitine O-Palmitoyltransferase, encoded by Cpt1a or Cpt1c or Cpt1b.
- L-Carnitine + Suberyl Coenzyme A <-> CoA + Suberyl Carnitine in the cytoplasm. Production of suberylcarnitine, encoded by Cpt1a or Cpt1b or Cpt1c.
- Suberyl Carnitine [peroxisome] <-> Suberyl Carnitine [cytoplasm]. Transport of suberyl carnitine into cytosol, encoded by Slc25a20.
- L-Carnitine + 13Z,16Z-Docosadienoyl Coenzyme A <-> H+ + CoA + 13Z,16Z-Docosadienoylcarnitine in the cytoplasm. Carnitine O-Palmitoyltransferase, encoded by Cpt1a or Cpt1c or Cpt1b.
- L-Carnitine + Adipoyl Coenzyme A <-> CoA + Adipoyl Carnitine in the cytoplasm. Production of adipoylcarnitine, encoded by Cpt1a or Cpt1b or Cpt1c.
- Adipoyl Carnitine [peroxisome] <-> Adipoyl Carnitine [cytoplasm]. Transport of adipoyl carnitine into cytosol, encoded by Slc25a20.
- L-Carnitine + Octadecenoyl Coenzyme A <-> CoA + Octadecenoyl Carnitine (Hypothetical, Position Of Double Bond Unknown) in the cytoplasm. Transport of Octadecenoyl Coenzyme A into Mitochondrial Matrix, encoded by Cpt1a or Cpt1b or Cpt1c.
- Octadecenoyl Carnitine (Hypothetical, Position Of Double Bond Unknown) [cytoplasm] <-> Octadecenoyl Carnitine (Hypothetical, Position Of Double Bond Unknown) [mitochondrion]. Transport of Octadecenoyl Coenzyme A into Mitochondrial Matrix, encoded by Slc25a20.
- L-Carnitine + 11Z-Eicosenoyl Coenzyme A <-> CoA + Eicosenoylcarnitine(9) in the cytoplasm. Carnitine O-Palmitoyltransferase, encoded by Cpt1a or Cpt1c or Cpt1b.
- L-Carnitine + 10Z,13Z,16Z-Docosatrienoyl Coenzyme A <-> CoA + 10Z,13Z,16Z-Docosatrienoylcarnitine in the cytoplasm. Carnitine O-Palmitoyltransferase, encoded by Cpt1a or Cpt1c or Cpt1b.
- L-Carnitine + Dodecanedioyl Coenzyme A <-> CoA + Dodecanedioyl Carnitine in the cytoplasm. Formation of Dodecanedioyl Carnitine, encoded by Cpt1a or Cpt1b or Cpt1c.
- Dodecanedioyl Carnitine [peroxisome] <-> Dodecanedioyl Carnitine [cytoplasm]. Transport of Dodecanedioyl Carnitine into Cytosol, encoded by Slc25a20.
- L-Carnitine + 11Z-Octadecenoyl Coenzyme A <-> CoA + Octadecenoylcarnitine(7) in the cytoplasm. Carnitine O-palmitoyltransferase, encoded by Cpt1a or Cpt1c or Cpt1b.
- L-Carnitine + Alpha-Linolenoyl Coenzyme A <-> CoA + Alpha-Linolenyl Carnitine in the cytoplasm. Carnitine O-palmitoyltransferase, encoded by Cpt1b or Cpt1c or Cpt1a.
- Alpha-Linolenyl Carnitine [cytoplasm] <-> Alpha-Linolenyl Carnitine [mitochondrion]. Transport into the mitochondria (carnitine), encoded by Slc25a20.
- L-Carnitine + 5Z,8Z,11Z-Eicosatrienoyl Coenzyme A <-> CoA + 5Z,8Z,11Z-Eicosatrienoylcarnitine in the cytoplasm. Carnitine O-Palmitoyltransferase, encoded by Cpt1a or Cpt1c or Cpt1b.
- CoA + Tetradecanoylcarnitine <-> L-Carnitine + Myristoyl Coenzyme A in the cytoplasm. Carnitine O-Palmitoyltransferase, encoded by Cpt1a or Cpt1c or Cpt1b.
- CoA + Heneicosanoylcarnitine <-> L-Carnitine + Heneicosanoyl Coenzyme A in the cytoplasm. Carnitine O-Palmitoyltransferase, encoded by Cpt1a or Cpt1c or Cpt1b.
- H2O + Heneicosanoyl Coenzyme A -> H+ + CoA + Heneicosanoic Acid in the cytoplasm. Palmitoyl Coenzyme A Hydrolase, encoded by Acot7 or Acot2 or Baat or Acot4 or Acot3 or Acot6.
- L-Carnitine + Dihomo-Gamma-Linolenyl Coenzyme A <-> CoA + 8Z,11Z,14Z-Eicosatrienoylcarnitine in the cytoplasm. Carnitine O-palmitoyltransferase, encoded by Cpt1b or Cpt1c or Cpt1a.
- 8Z,11Z,14Z-Eicosatrienoylcarnitine [cytoplasm] <-> 8Z,11Z,14Z-Eicosatrienoylcarnitine [mitochondrion]. Transport into the mitochondria (carnitine), encoded by Slc25a20.
- L-Carnitine + (11Z,14Z)-Icosadienoyl Coenzyme A <-> CoA + 11Z,14Z-Eicosadienoylcarnitine in the cytoplasm. Carnitine O-Palmitoyltransferase, encoded by Cpt1a or Cpt1c or Cpt1b.
- L-Carnitine + 13Z-Octadecenoyl Coenzyme A <-> CoA + L-Oleoylcarnitine in the cytoplasm. Carnitine O-Palmitoyltransferase, encoded by Cpt1a or Cpt1c or Cpt1b.
- L-Oleoylcarnitine [cytoplasm] <-> L-Oleoylcarnitine [mitochondrion]. C181 transport into the mitochondria, encoded by Slc25a20.
- L-Carnitine + Octadecenoyl Coenzyme A (N-C18:1 Coenzyme A) <-> CoA + L-Oleoylcarnitine in the cytoplasm. Carnitine octadecenoyl transferase, encoded by Cpt1c or Cpt1b or Cpt1a.
- L-Carnitine + Heptadecanoyl Coenzyme A <-> CoA + Heptadecanoylcarnitine in the cytoplasm. Carnitine fatty-acyl transferase, encoded by Cpt1b or Cpt1a or Cpt1c.
- Heptadecanoylcarnitine [cytoplasm] <-> Heptadecanoylcarnitine [mitochondrion]. Heptadecanoate transport into the mitochondria, encoded by Slc25a20.
- L-Carnitine + Sebacoyl Coenzyme A <-> CoA + Sebacoyl Carnitine in the cytoplasm. Production of sebacoylcarnitine, encoded by Cpt1a or Cpt1b or Cpt1c.
- Sebacoyl Carnitine [peroxisome] <-> Sebacoyl Carnitine [cytoplasm]. Transport of sebacoyl carnitine into cytosol, encoded by Slc25a20.
- L-Carnitine + Trans-Hexadec-2-Enoyl Coenzyme A <-> CoA + Trans-Hexadec-2-Enoyl Carnitine in the cytoplasm. Carnitine O-palmitoyltransferase, encoded by Cpt1c or Cpt1b or Cpt1a.